SRR9205896.asm1 (Gibbons-Lab/2021_microbiome_course_data): Pyrimidine metabolism
Organism: an organism or community that the file does not name
20 reactions and 7 genes.
The model file names no subsystems; reactions are grouped by the subsystem or pathway that their identifiers have in BiGG, VMH, KEGG or MetaCyc, so a group may be only a fragment of its pathway.

1. DATP:cytidine 5'-phosphotransferase, EC 2.7.1.48
   Cytidine + DATP → CMP + DADP + H+  (cytosol)
   Genes: k141_35_12

2. DATP:uridine 5'-phosphotransferase, EC 2.7.1.48
   DATP + Uridine → DADP + H+ + UMP  (cytosol)
   Genes: k141_35_12

3. DCMP deaminase, EC 3.5.4.12
   DCMP + H2O + H+ → DUMP + Ammonium  (cytosol)
   Genes: k141_139_77 or k141_34_38

4. DGTP:cytidine 5'-phosphotransferase, EC 2.7.1.48
   Cytidine + DGTP → CMP + DGDP + H+  (cytosol)
   Genes: k141_35_12

5. DGTP:uridine 5'-phosphotransferase, EC 2.7.1.48
   DGTP + Uridine → DGDP + H+ + UMP  (cytosol)
   Genes: k141_35_12

6. Dihydropyrimidinase, EC 3.5.2.2
   5,6-dihydrouracil + H2O → N-Carbamoyl-beta-alanine + H+  (cytosol)

7. Beta-ureidopropionase, EC 3.5.1.6
   N-Carbamoyl-beta-alanine + H2O + 2 H+ → Beta-Alanine + CO2 + Ammonium  (cytosol)
   Genes: k141_93_125

8. DTTP:cytidine 5'-phosphotransferase, EC 2.7.1.48
   Cytidine + DTTP → CMP + DTDP + H+  (cytosol)
   Genes: k141_35_12

9. DTTP:uridine 5'-phosphotransferase, EC 2.7.1.48
   DTTP + Uridine → DTDP + H+ + UMP  (cytosol)
   Genes: k141_35_12

10. RNTR3_2
   CTP + Reduced FMN → DCTP + FMN C17H19N4O9P + H2O  (cytosol)
   Genes: k141_144_39

11. DCTP:cytidine 5'-phosphotransferase, EC 2.7.1.48
   Cytidine + DCTP → CMP + DCDP + H+  (cytosol)
   Genes: k141_35_12

12. DCTP:uridine 5'-phosphotransferase, EC 2.7.1.48
   DCTP + Uridine → DCDP + H+ + UMP  (cytosol)
   Genes: k141_35_12

13. RNTR4_2
   Reduced FMN + UTP → DUTP + FMN C17H19N4O9P + H2O  (cytosol)
   Genes: k141_144_39

14. DUTP:cytidine 5'-phosphotransferase, EC 2.7.1.48
   Cytidine + DUTP ⇌ CMP + DUDP + H+  (cytosol)
   Genes: k141_35_12

15. DUTP:uridine 5'-phosphotransferase, EC 2.7.1.48
   DUTP + Uridine → DUDP + H+ + UMP  (cytosol)
   Genes: k141_35_12

16. UTP:cytidine 5'-phosphotransferase, EC 2.7.1.48
   Cytidine + UTP → CMP + H+ + UDP  (cytosol)
   Genes: k141_35_12

17. UTP:uridine 5'-phosphotransferase, EC 2.7.1.48
   Uridine + UTP → H+ + UDP + UMP  (cytosol)
   Genes: k141_35_12

18. ITP:cytidine 5'-phosphotransferase, EC 2.7.1.48
   Cytidine + ITP → CMP + H+ + IDP  (cytosol)
   Genes: k141_110_80 or k141_35_12

19. Pyruvate kinase(5), EC 2.7.1.40
   H+ + IDP + Phosphoenolpyruvate → ITP + Pyruvate  (cytosol)
   Genes: k141_131_83

20. Uridine kinase (ITP:Uridine), EC 2.7.1.48
   ITP + Uridine → H+ + IDP + UMP  (cytosol)
   Genes: k141_110_80 or k141_35_12